One subsystem of Generated by homology with MetaCyc database (JunGeng/Microbiota-D3), a genome-scale metabolic model of an organism or community that the file does not name: 6 reactions and 10 genes.

- beta-D-fructose 1,6-bisphosphate <-> glycerone phosphate + D-glyceraldehyde 3-phosphate in the system. fructose-bisphosphate aldolase;fructose-1,6-bisphosphate aldolase;D-fructose-1,6-bisphosphate D-glyceraldehyde-3-phosphate-lyase (glycerone-phosphate-forming);fructose bisphosphate aldolase;D-fructose 1,6-bisphosphate aldolase (EC 4.1.2.13), encoded by WP_004607045.1 or WP_009248236.1. Rhea 14732; KEGG R01068.
- D-erythrose 4-phosphate + D-xylulose 5-phosphate <-> beta-D-fructofuranose 6-phosphate + D-glyceraldehyde 3-phosphate in the system. transketolase;D-fructose 6-phosphate:D-glyceraldehyde-3-phosphate glycolaldehydetransferase (EC 2.2.1.1), encoded by WP_004607177.1 or WP_004608481.1 or WP_009249512.1. Rhea 27629; KEGG R01830, R01067.
- ATP + beta-D-fructofuranose 6-phosphate -> ADP + beta-D-fructose 1,6-bisphosphate + H+ in the system. 6-phosphofructokinase;6-phosphofructose kinase (EC 2.7.1.11), encoded by WP_004607845.1 or WP_009248934.1. Rhea 16110; KEGG R00756.
- Sedoheptulose7-phosphate + D-glyceraldehyde 3-phosphate <-> ribose-5-phosphate + D-xylulose 5-phosphate in the system. transketolase;sedoheptulose-7-phosphate:D-glyceraldehyde-3-phosphate glycoaldehyde transferase (EC 2.2.1.1), encoded by WP_004607177.1 or WP_004608481.1 or WP_009249512.1. Rhea 10511; KEGG R01641.
- ribose-5-phosphate <-> D-ribulose 5-phosphate in the system. ribose-5-phosphate isomerase;ribose-5-phosphate isomerase A;ribose 5-phosphate isomerase (EC 5.3.1.6), encoded by WP_004607429.1 or WP_004607470.1. Rhea 14660; KEGG R01056.
- D-ribulose 5-phosphate <-> D-xylulose 5-phosphate in the system. ribulose-phosphate 3-epimerase;ribulose phosphate 3-epimerase;pentose-5-phosphate 3-epimerase (EC 5.1.3.1), encoded by WP_009248754.1. Rhea 13680; KEGG R01529.

Genes: WP_004607045.1, WP_009248236.1, WP_004607845.1, WP_009248934.1, WP_004607177.1, WP_004608481.1, WP_009249512.1, WP_009248754.1, WP_004607429.1, WP_004607470.1

Subsystem: formaldehyde assimilation II (assimilatory RuMP Cycle)